Synthesis and degradation of ketone bodies in Shewanella mangrovi
Subsystem of 1515746.3 (emmamglass/ProbioticsAndWomensHealth), a genome-scale metabolic model of Shewanella mangrovi. It holds 3 reactions and 4 genes.
The model file names no subsystems; reactions are grouped by the subsystem or pathway that their identifiers have in BiGG, VMH, KEGG or MetaCyc, so a group may be only a fragment of its pathway.
The model names genes by KEGG entries, such as svo:SVI_1276. These are probably homologs, not this organism's own genes.

1. Hydroxymethylglutaryl Coenzyme A Lyase (rxn27937_c), EC 4.1.3.4
   HMG-CoA => Acetoacetate + Acetyl-CoA  (cytosol)
   Genes: svo:SVI_1276

2. Succinyl-Coa:Acetoacetate Coa-Transferase (rxn00290_c), EC 2.8.3.5
   Acetoacetate + Succinyl-CoA <=> Succinate + Acetoacetyl-CoA  (cytosol)
   Genes: salg:BS332_14080 or sse:Ssed_1452

3. 3-Hydroxybutanoate:Nad+ Oxidoreductase, Glyoxysome (rxn34633_c), EC 1.1.1.30
   (R)-3-Hydroxybutanoate + NAD <=> NADH + H+ + Acetoacetate  (cytosol)
   Genes: boj:CBF45_05335

Genes: svo:SVI_1276, salg:BS332_14080, sse:Ssed_1452, boj:CBF45_05335